MetaCyc:thiamine diphosphate biosynthesis IV (eukaryotes) in an organism or community that the file does not name
Subsystem of Model Exported from COBRA Toolbox (emilpaulitz/PCM), a genome-scale metabolic model of an organism or community that the file does not name. It holds 5 reactions and 1 gene.

- Adenosine 5-triphosphate + Thiamine + 0.44695 prot_standard -> Adenosine 5-monophosphate + ThPP, Thiamine pyrophosphate + H+, proton in the chloroplast. ATP:thiamine diphosphotransferase (EC 2.7.6.2), no gene assigned. Evidence and GPR from Uniprot or BRENDA
- H+, proton + 4-Methyl-5-(2-phosphooxyethyl)thiazole + 4-Amino-5-hydroxymethyl-2-methylpyrimidine diphosphate + 3.98039 prot_Q5M731 -> Diphosphate, Pyrophosphate + Thiamin monophosphate in the chloroplast. 2-methyl-4-amino-5-hydroxymethylpyrimidine-diphosphate:4-methyl-5-(2-phosphoethyl)-thiazole 2-methyl-4-aminopyridine-5-methenyltransferase (EC 2.5.1.3), encoded by At1g22940. Imported from aragem model, gpr from Uniprot
- Diphosphate, Pyrophosphate + H+, proton + Thiamin monophosphate + CO2, carbon dioxide + 3.98039 prot_Q5M731 -> 4-Amino-5-hydroxymethyl-2-methylpyrimidine diphosphate + 2-(2-Carboxy-4-methylthiazol-5-yl)ethyl phosphate in the chloroplast. 2-methyl-4-amino-5-hydroxymethylpyrimidine-diphosphate:2-(2-carboxy-4-methylthiazol-5-yl)ethyl phosphate 2-methyl-4-aminopyrimidine-5-methenyltransferase (reversible) (EC 2.5.1.3), encoded by At1g22940.
- 4-Amino-5-hydroxymethyl-2-methylpyrimidine diphosphate + 2-(2-Carboxy-4-methylthiazol-5-yl)ethyl phosphate + 3.98039 prot_Q5M731 -> Diphosphate, Pyrophosphate + H+, proton + Thiamin monophosphate + CO2, carbon dioxide in the chloroplast. 2-methyl-4-amino-5-hydroxymethylpyrimidine-diphosphate:2-(2-carboxy-4-methylthiazol-5-yl)ethyl phosphate 2-methyl-4-aminopyrimidine-5-methenyltransferase (EC 2.5.1.3), encoded by At1g22940.
- H2O, water + Thiamin monophosphate + 0.44695 prot_standard -> Orthophosphate + Thiamine in the chloroplast. thiamin monophosphate phosphohydrolase (EC 3.1.3.1, 3.1.3.100, 3.1.3.2), no gene assigned. Imported from aragem model, gpr from Uniprot